Rhodosporidium toruloides-GEM_v1.3.0 (SysBioChalmers/MESBcourse): Glycosylphosphatidylinositol (GPI)-anchor biosynthesis
Organism: Rhodotorula toruloides NP11
10 reactions and 5 genes.
The model file names no subsystems; reactions are grouped by the subsystem or pathway that their identifiers have in BiGG, VMH, KEGG or MetaCyc, so a group may be only a fragment of its pathway.

reaction | equation | compartment | EC | gene rule | PMID
acylation of GPI inositol at 2 position, GPI-anchor assembly, step 3 | 2.57021 prot_M7WVD1 [cytoplasm] + 6-(alpha-D-glucosaminyl)-1-phosphatidyl-1D-myo-inositol [endoplasmic reticulum] + palmitoyl-CoA [endoplasmic reticulum] -> 6-(alpha-D-glucosaminyl)-O-acyl-1-phosphatidyl-1D-myo-inositol [endoplasmic reticulum] + CoA [endoplasmic reticulum] | several | 2.3.-.- | RHTO_01266 | -
acylation of GPI inositol at 2 position, GPI-anchor assembly, step 3 (reversible) | 2.46246 prot_M7WVD1 [cytoplasm] + 6-(alpha-D-glucosaminyl)-O-acyl-1-phosphatidyl-1D-myo-inositol [endoplasmic reticulum] + CoA [endoplasmic reticulum] -> 6-(alpha-D-glucosaminyl)-1-phosphatidyl-1D-myo-inositol [endoplasmic reticulum] + palmitoyl-CoA [endoplasmic reticulum] | several | 2.3.-.- | RHTO_01266 | -
GPI-anchor assembly, step 2 (reversible) | 0.684935 prot_M7XG99 [cytoplasm] + 6-(alpha-D-glucosaminyl)-1-phosphatidyl-1D-myo-inositol [endoplasmic reticulum] + acetate [endoplasmic reticulum] + H+ [endoplasmic reticulum] -> 6-(N-acetyl-alpha-D-glucosaminyl)-1-phosphatidyl-1D-myo-inositol [endoplasmic reticulum] + H2O [endoplasmic reticulum] | several | 3.5.1.89 | RHTO_07749 | -
GPI-anchor assembly, step 2 | 0.872021 prot_M7XG99 [cytoplasm] + 6-(N-acetyl-alpha-D-glucosaminyl)-1-phosphatidyl-1D-myo-inositol [endoplasmic reticulum] + H2O [endoplasmic reticulum] -> 6-(alpha-D-glucosaminyl)-1-phosphatidyl-1D-myo-inositol [endoplasmic reticulum] + acetate [endoplasmic reticulum] + H+ [endoplasmic reticulum] | several | 3.5.1.89 | RHTO_07749 | -
GPI-anchor assembly, step 6 | 4.01065e-06 prot_M7WFX8 [cytoplasm] + 6-O-[alpha-D-mannosyl-(1->4)-alpha-D-glucosaminyl]-O-acyl-1-phosphatidyl-1D-myo-inositol [endoplasmic reticulum] + phosphatidylethanolamine backbone [endoplasmic reticulum] -> 6-O-{2-O-[(2-aminoethyl)phosphoryl]-alpha-D-mannosyl-(1->4)-alpha-D-glucosaminyl}-O-acyl-1-phosphatidyl-1D-myo-inositol [endoplasmic reticulum] | several | 2.-.-.- | RHTO_04504 | -
GPI-anchor assembly, step 6 (reversible) | 4.01065e-06 prot_M7WFX8 [cytoplasm] + 6-O-{2-O-[(2-aminoethyl)phosphoryl]-alpha-D-mannosyl-(1->4)-alpha-D-glucosaminyl}-O-acyl-1-phosphatidyl-1D-myo-inositol [endoplasmic reticulum] -> 6-O-[alpha-D-mannosyl-(1->4)-alpha-D-glucosaminyl]-O-acyl-1-phosphatidyl-1D-myo-inositol [endoplasmic reticulum] + phosphatidylethanolamine backbone [endoplasmic reticulum] | several | 2.-.-.- | RHTO_04504 | -
GPI-anchor assembly, step 9 | 4.63775e-06 prot_M7XLA4 [cytoplasm] + 6-O-{alpha-D-mannosyl-(1->2)-alpha-D-mannosyl-(1->6)-2-O-[(2-aminoethyl)phosphoryl]-alpha-D-mannosyl-(1->4)-alpha-D-glucosaminyl}-O-acyl-1-phosphatidyl-1D-myo-inositol [endoplasmic reticulum] + phosphatidylethanolamine backbone [endoplasmic reticulum] -> 6-[6-(2-aminoethylphosphoryl)-alpha-mannosyl-(1->6)-2-(2-aminoethylphosphoryl)-alpha-mannosyl-(1->6)-alpha-2-(2-aminoethylphosphoryl)mannosyl-(1->4)-alpha-glucosaminyl]-O-acyl-1-phosphatidyl-1D-myo-inositol [endoplasmic reticulum] + diglyceride backbone [endoplasmic reticulum] | several | 2.-.-.- | RHTO_04838 | -
GPI-anchor assembly, step 9 (reversible) | 4.63775e-06 prot_M7XLA4 [cytoplasm] + 6-[6-(2-aminoethylphosphoryl)-alpha-mannosyl-(1->6)-2-(2-aminoethylphosphoryl)-alpha-mannosyl-(1->6)-alpha-2-(2-aminoethylphosphoryl)mannosyl-(1->4)-alpha-glucosaminyl]-O-acyl-1-phosphatidyl-1D-myo-inositol [endoplasmic reticulum] + diglyceride backbone [endoplasmic reticulum] -> 6-O-{alpha-D-mannosyl-(1->2)-alpha-D-mannosyl-(1->6)-2-O-[(2-aminoethyl)phosphoryl]-alpha-D-mannosyl-(1->4)-alpha-D-glucosaminyl}-O-acyl-1-phosphatidyl-1D-myo-inositol [endoplasmic reticulum] + phosphatidylethanolamine backbone [endoplasmic reticulum] | several | 2.-.-.- | RHTO_04838 | -
GPI-anchor assembly, step 7 | 7.29469 prot_M7XMW4 [cytoplasm] + 6-O-{2-O-[(2-aminoethyl)phosphoryl]-alpha-D-mannosyl-(1->4)-alpha-D-glucosaminyl}-O-acyl-1-phosphatidyl-1D-myo-inositol [endoplasmic reticulum] + dolichyl D-mannosyl phosphate [endoplasmic reticulum] -> 6-O-{alpha-D-mannosyl-(1->6)-2-O-[(2-aminoethyl)phosphoryl]-alpha-D-mannosyl-(1->4)-alpha-D-glucosaminyl}-O-acyl-1-phosphatidyl-1D-myo-inositol [endoplasmic reticulum] + dolichyl phosphate [endoplasmic reticulum] | several | 2.4.1.- | RHTO_01588 | -
GPI-anchor assembly, step 7 (reversible) | 9.66132 prot_M7XMW4 [cytoplasm] + 6-O-{alpha-D-mannosyl-(1->6)-2-O-[(2-aminoethyl)phosphoryl]-alpha-D-mannosyl-(1->4)-alpha-D-glucosaminyl}-O-acyl-1-phosphatidyl-1D-myo-inositol [endoplasmic reticulum] + dolichyl phosphate [endoplasmic reticulum] -> 6-O-{2-O-[(2-aminoethyl)phosphoryl]-alpha-D-mannosyl-(1->4)-alpha-D-glucosaminyl}-O-acyl-1-phosphatidyl-1D-myo-inositol [endoplasmic reticulum] + dolichyl D-mannosyl phosphate [endoplasmic reticulum] | several | 2.4.1.- | RHTO_01588 | -